One subsystem of EcanceriGB1 (maureencarey/paradigm), a genome-scale metabolic model of an organism or community that the file does not name: 5 reactions and 4 genes.
The model file names no subsystems; reactions are grouped by the subsystem or pathway that their identifiers have in BiGG, VMH, KEGG or MetaCyc, so a group may be only a fragment of its pathway.

1. Ferrichrome transport via ABC system (periplasm), EC 3.6.3.34
   ATP [cytoplasm] + Ferrichrome [extracellular] + H2O [cytoplasm] => ADP [cytoplasm] + Ferrichrome [cytoplasm] + H+ [cytoplasm] + Phosphate [cytoplasm]
   Genes: ECANGB1_2384-t39_1-p1

2. Ferric-dicitrate transport via ABC system (periplasm)
   ATP [cytoplasm] + Fe(III)hydroxamate [extracellular] + H2O [cytoplasm] => ADP [cytoplasm] + Fe(III)hydroxamate [cytoplasm] + H+ [cytoplasm] + Phosphate [cytoplasm]
   Genes: ECANGB1_2384-t39_1-p1

3. Ferroxamine transport via ABC system (periplasm)
   ATP [cytoplasm] + Generic ferrioxamine-Fe-III [extracellular] + H2O [cytoplasm] => ADP [cytoplasm] + Generic ferrioxamine-Fe-III [cytoplasm] + H+ [cytoplasm] + Phosphate [cytoplasm]
   Genes: ECANGB1_2384-t39_1-p1

4. Tungstate transport via ABC system (periplasm), EC 3.6.3.55
   ATP [cytoplasm] + H2O [cytoplasm] + Tungstate [extracellular] => ADP [cytoplasm] + H+ [cytoplasm] + Phosphate [cytoplasm] + Tungstate [cytoplasm]
   Genes: ECANGB1_2072-t39_1-p1

5. Copper (Cu +1) ABC transporter (periplasm), EC 3.6.3.54
   ATP [cytoplasm] + Cu+ [cytoplasm] + H2O [cytoplasm] => ADP [cytoplasm] + Cu+ [extracellular] + H+ [cytoplasm] + Phosphate [cytoplasm]
   Genes: ECANGB1_1266-t39_1-p1 or ECANGB1_1645-t39_1-p1

Subsystem: Inorganic Ion Transport and Metabolism